One subsystem of SRR9220536.asm1 (Gibbons-Lab/2021_microbiome_course_data), a genome-scale metabolic model of an organism or community that the file does not name: 11 reactions and 9 genes.
The model file names no subsystems; reactions are grouped by the subsystem or pathway that their identifiers have in BiGG, VMH, KEGG or MetaCyc, so a group may be only a fragment of its pathway.

- 4-Hydroxyphenylacetate + FADH2 + O2 -> 3-4-Dihydroxyphenylacetate + FAD + H2O in the cytosol. 4 hydroxyphenylacetate 3 monooxygenase FADH2 (EC 1.14.14.9), encoded by k141_105_106.
- 3-4-Dihydroxyphenylacetate + O2 -> 2-Hydroxy-5-carboxymethylmuconate-Semialdehyde + H+ in the cytosol. 3 4 dihydroxyphenylacetate 2 3 dioxygenase (EC 1.13.11.15), encoded by k141_105_112.
- 2-Hydroxy-5-carboxymethylmuconate-Semialdehyde + H2O + NAD+ -> 5-Carboxymethyl-2-hydroxymuconate + 2 H+ + NADH in the cytosol. 4 carboxy 2 hydroxymuconate 6 semialdehyde dehydrogenase (EC 1.1.1.312, 1.2.1.60), encoded by k141_105_113.
- 5-Carboxymethyl-2-hydroxymuconate -> 5-Carboxy-2-oxohept-3-enedioate in the cytosol. 5 carboxymethyl 2 hydroxymuconate delta isomerase (EC 5.3.3.10), encoded by k141_105_111.
- 5-Carboxy-2-oxohept-3-enedioate + H+ -> 2-Hydroxyhepta-2-4-dienedioate + CO2 in the cytosol. 5 carboxy 2 oxohept 3 enedioate decarboxylation, encoded by k141_105_114.
- 2-Hydroxyhepta-2-4-dienedioate + H2O -> 4-Hydroxy-2-ketopimelate in the cytosol. 2hh24dd hydratase, encoded by k141_105_110.
- 4-Hydroxy-2-ketopimelate -> Pyruvate + Succinic semialdehyde in the cytosol. 4h2kpi Lyase (EC 4.1.2.52), encoded by k141_105_109.
- 4 Hydroxyphenylacetic acid C8H8O3 + FADH2 + O2 -> 3-4-Dihydroxyphenylacetate + FAD + H2O in the cytosol. 4 hydroxyphenylacetate 3 monooxygenase FADH2 (EC 1.14.14.9), encoded by k141_105_106.
- 3-4-Dihydroxyphenylacetate + O2 -> 2-Hydroxy-5-carboxymethylmuconate-Semialdehyde + H+ in the cytosol. 3 4 dihydroxyphenylacetate 2 3 dioxygenase (EC 1.13.11.15), encoded by k141_105_112.
- 4 Hydroxyphenylacetic acid C8H8O3 + H+ + NADH + O2 -> 3-4-Dihydroxyphenylacetate + H2O + NAD+ in the cytosol. 4 hydroxyphenylacetate 3 monooxygenase nadh (EC 1.14.14.9), encoded by k141_105_105 or k141_105_106.
- 4-Hydroxyphenylacetate + H+ + NADH + O2 -> 3-4-Dihydroxyphenylacetate + H2O + NAD+ in the cytosol. 4 hydroxyphenylacetate 3 monooxygenase nadh (EC 1.14.14.9), encoded by k141_105_105 or k141_105_106 or k141_178_69 or (k141_105_105 and k141_105_106).

Genes: k141_105_110, k141_105_112, k141_105_109, k141_105_106, k141_105_105, k141_105_113, k141_105_111, k141_178_69, k141_105_114

Subsystem: 4 hydroxyphenylacetate catabolism